# Metabolic pathways - Sphingobium yanoikuyae (part 5 of 8)
KEGG pathway sya01100
Organism: Sphingobium yanoikuyae (Prokaryotes > Bacteria > Alphaproteobacteria > Sphingobium)
The steps and any description are KEGG's general ones. This genome's genes are matched to them by orthology.

## Galacturonate degradation, bacteria, galacturonate => pyruvate + glyceraldehyde-3P (module M00631, partly present)
4. 2-Dehydro-3-deoxy-D-gluconate <=> 2-Dehydro-3-deoxy-6-phospho-D-gluconate. Reaction R01541 (A6768_14130), as in step 4 of module M00061.
5. 2-Dehydro-3-deoxy-6-phospho-D-gluconate <=> Pyruvate + D-Glyceraldehyde 3-phosphate. Reaction R05605 (A6768_04465), as in step 5 of module M00061.

## CDP-Abe biosynthesis, Glc-1P => CDP-Abe (module M01030, partly present)
1. D-Glucose 1-phosphate <=> CDP-glucose. CTP + D-Glucose 1-phosphate <=> Diphosphate + CDP-glucose (R00956, EC 2.7.7.33). Catalysed by glucose-1-phosphate cytidylyltransferase: rfbF (A6768_14530).
2. CDP-glucose <=> CDP-4-dehydro-6-deoxy-D-glucose. CDP-glucose <=> CDP-4-dehydro-6-deoxy-D-glucose + H2O (R02426, EC 4.2.1.45). Catalysed by CDP-glucose 4,6-dehydratase: rfbG (A6768_14525).
3. CDP-4-dehydro-6-deoxy-D-glucose <=> CDP-4-dehydro-3,6-dideoxy-D-glucose. CDP-4-dehydro-3,6-dideoxy-D-glucose + NAD+ + H2O <=> CDP-4-dehydro-6-deoxy-D-glucose + NADH + H+ (R03391, EC 1.17.1.1). Catalysed by CDP-4-dehydro-6-deoxyglucose reductase, E1: A6768_14520. Alternatively: CDP-4-dehydro-3,6-dideoxy-D-glucose + NADP+ + H2O <=> CDP-4-dehydro-6-deoxy-D-glucose + NADPH + H+ (R03392, EC 1.17.1.1). Catalysed by CDP-4-dehydro-6-deoxyglucose reductase, E1: A6768_14520.
4. CDP-4-dehydro-3,6-dideoxy-D-glucose <=> CDP-abequose. Reaction R08711. No gene is listed for this step.

## CMP-KDO biosynthesis, ribulose-5P => CMP-KDO (module M00063, partly present)
1. D-Ribulose 5-phosphate <=> D-Arabinose 5-phosphate. D-Arabinose 5-phosphate <=> D-Ribulose 5-phosphate (R01530, EC 5.3.1.13). Catalysed by arabinose-5-phosphate isomerase: A6768_16410.
2. D-Arabinose 5-phosphate <=> 3-Deoxy-D-manno-octulosonate 8-phosphate. 3-Deoxy-D-manno-octulosonate 8-phosphate + Orthophosphate <=> Phosphoenolpyruvate + D-Arabinose 5-phosphate + H2O (R03254, EC 2.5.1.55). Catalysed by 2-dehydro-3-deoxyphosphooctonate aldolase (KDO 8-P synthase): A6768_22045.
3. 3-Deoxy-D-manno-octulosonate 8-phosphate <=> 3-Deoxy-D-manno-octulosonate. Reaction R03350. No gene is listed for this step.
4. 3-Deoxy-D-manno-octulosonate <=> CMP-3-deoxy-D-manno-octulosonate. CTP + 3-Deoxy-D-manno-octulosonate <=> Diphosphate + CMP-3-deoxy-D-manno-octulosonate (R03351, EC 2.7.7.38). Catalysed by 3-deoxy-manno-octulosonate cytidylyltransferase (CMP-KDO synthetase): A6768_16405.

## C1-unit interconversion, prokaryotes (module M00140, partly present)
1. Tetrahydrofolate <=> 5,10-Methylenetetrahydrofolate. 5,10-Methylenetetrahydrofolate + Glycine + H2O <=> Tetrahydrofolate + L-Serine (R00945, EC 2.1.2.1). Catalysed by glycine hydroxymethyltransferase: glyA (A6768_04300).
2. 5,10-Methylenetetrahydrofolate <=> 5,10-Methenyltetrahydrofolate. 5,10-Methylenetetrahydrofolate + NADP+ <=> 5,10-Methenyltetrahydrofolate + NADPH (R01220, EC 1.5.1.5). Catalysed by methylenetetrahydrofolate dehydrogenase (NADP+) / methenyltetrahydrofolate cyclohydrolase: A6768_17080.
3. 5,10-Methenyltetrahydrofolate <=> 10-Formyltetrahydrofolate. 5,10-Methenyltetrahydrofolate + H2O <=> 10-Formyltetrahydrofolate + H+ (R01655, EC 3.5.4.9). Catalysed by methylenetetrahydrofolate dehydrogenase (NADP+) / methenyltetrahydrofolate cyclohydrolase: A6768_17080.
4. 10-Formyltetrahydrofolate <=> Tetrahydrofolate. Reaction R00943. No gene is listed for this step.

## Pantothenate biosynthesis, valine/L-aspartate => pantothenate (module M00119, partly present)
1. L-Valine <=> 3-Methyl-2-oxobutanoic acid. Reaction R01214 (A6768_21990), as in step 5 of module M00019.
2. 3-Methyl-2-oxobutanoic acid <=> 2-Dehydropantoate. 5,10-Methylenetetrahydrofolate + 3-Methyl-2-oxobutanoic acid + H2O <=> Tetrahydrofolate + 2-Dehydropantoate (R01226, EC 2.1.2.11). Catalysed by 3-methyl-2-oxobutanoate hydroxymethyltransferase: panB (A6768_01200).
3. 2-Dehydropantoate <=> (R)-Pantoate. Reaction R02472. No gene is listed for this step.
4. New starting compound: L-Aspartate <=> beta-Alanine. Reaction R00489. No gene is listed for this step.
5. (R)-Pantoate + beta-Alanine <=> Pantothenate. ATP + (R)-Pantoate + beta-Alanine <=> AMP + Diphosphate + Pantothenate (R02473, EC 6.3.2.1). Catalysed by pantoate--beta-alanine ligase: A6768_21270.

## C4-dicarboxylic acid cycle, phosphoenolpyruvate carboxykinase type (module M00170, partly present)
1. Phosphoenolpyruvate <=> Oxaloacetate. Orthophosphate + Oxaloacetate <=> H2O + Phosphoenolpyruvate + CO2 (R00345, EC 4.1.1.31). Catalysed by phosphoenolpyruvate carboxylase: A6768_11120, A6768_18430.
2. Oxaloacetate <=> L-Aspartate. L-Aspartate + 2-Oxoglutarate <=> Oxaloacetate + L-Glutamate (R00355, EC 2.6.1.1). Catalysed by aspartate aminotransferase: A6768_25690.
3. L-Aspartate <=> Oxaloacetate. Reaction R00355 (A6768_25690), as in step 2 of module M00170.
4. Oxaloacetate <=> Phosphoenolpyruvate. Reaction R00341 (A6768_15600), as in step 1 of module M00003.

## Isoleucine biosynthesis, pyruvate => 2-oxobutanoate (module M00535, partly present)
1. Pyruvate <=> (R)-2-Methylmalate. Reaction R07399. No gene is listed for this step.
2. (R)-2-Methylmalate <=> 2-Methylmaleate. (R)-2-Methylmalate <=> 2-Methylmaleate + H2O (R03896, EC 4.2.1.35). Catalysed by 3-isopropylmalate/(R)-2-methylmalate dehydratase large subunit: leuC; 3-isopropylmalate/(R)-2-methylmalate dehydratase small subunit: leuD.
3. 2-Methylmaleate <=> D-erythro-3-Methylmalate. 2-Methylmaleate + H2O <=> D-erythro-3-Methylmalate (R03898, EC 4.2.1.35). Catalysed by 3-isopropylmalate/(R)-2-methylmalate dehydratase large subunit: leuC; 3-isopropylmalate/(R)-2-methylmalate dehydratase small subunit: leuD.
4. D-erythro-3-Methylmalate <=> 2-Oxobutanoate. 2-Oxobutanoate + CO2 + NADH + H+ <=> D-erythro-3-Methylmalate + NAD+ (R00994, EC 1.1.1.85). Catalysed by 3-isopropylmalate dehydrogenase: leuB.

## Arginine succinyltransferase pathway, arginine => glutamate (module M00879, partly present)
1. L-Arginine <=> N2-Succinyl-L-arginine. Succinyl-CoA + L-Arginine <=> CoA + N2-Succinyl-L-arginine (R00832, EC 2.3.1.109). Catalysed by arginine N-succinyltransferase: A6768_09225.
2. N2-Succinyl-L-arginine <=> N2-Succinyl-L-ornithine. N2-Succinyl-L-arginine + 2 H2O <=> N2-Succinyl-L-ornithine + CO2 + 2 Ammonia (R04189, EC 3.5.3.23). Catalysed by succinylarginine dihydrolase: A6768_09230.
3. N2-Succinyl-L-ornithine <=> N-Succinyl-L-glutamate 5-semialdehyde. Reaction R04217. No gene is listed for this step.
4. N-Succinyl-L-glutamate 5-semialdehyde <=> N-Succinyl-L-glutamate. N-Succinyl-L-glutamate 5-semialdehyde + NAD+ + H2O <=> N-Succinyl-L-glutamate + NADH + H+ (R05049, EC 1.2.1.71). Catalysed by succinylglutamic semialdehyde dehydrogenase: astD (A6768_05525), astD (A6768_25520).
5. N-Succinyl-L-glutamate <=> L-Glutamate. Reaction R00411. No gene is listed for this step.

## Hydroxyproline degradation, trans-4-hydroxy-L-proline => 2-oxoglutarate (module M00948, partly present)
1. Hydroxyproline <=> cis-4-Hydroxy-D-proline (R03296, EC 5.1.1.8). Catalysed by 4-hydroxyproline epimerase: A6768_06520.
2. cis-4-Hydroxy-D-proline <=> 1-Pyrroline-4-hydroxy-2-carboxylate. Reaction R11428. No gene is listed for this step.
3. 1-Pyrroline-4-hydroxy-2-carboxylate <=> 2,5-Dioxopentanoate. 1-Pyrroline-4-hydroxy-2-carboxylate + H2O <=> 2,5-Dioxopentanoate + Ammonia (R02280, EC 3.5.4.22). Catalysed by 1-pyrroline-4-hydroxy-2-carboxylate deaminase: A6768_06515.
4. 2,5-Dioxopentanoate <=> 2-Oxoglutarate. 2,5-Dioxopentanoate + NADP+ + H2O <=> 2-Oxoglutarate + NADPH + H+ (R00264, EC 1.2.1.26, 1.2.1.3). Catalysed by aldehyde dehydrogenase (NAD+): A6768_05950, A6768_10925, A6768_12235, A6768_20465, A6768_20620; 2,5-dioxopentanoate dehydrogenase: A6768_01770, A6768_06975.

## Guanine ribonucleotide degradation, GMP => Urate (module M00959, partly present)
1. GMP <=> Guanosine. GMP + H2O <=> Guanosine + Orthophosphate (R01227, EC 3.1.3.5). Catalysed by 5'/3'-nucleotidase: A6768_03325.
2. Guanosine <=> Guanine. Guanosine + Orthophosphate <=> Guanine + alpha-D-Ribose 1-phosphate (R02147, EC 2.4.2.1). Catalysed by purine-nucleoside/S-methyl-5'-thioadenosine phosphorylase / adenosine deaminase: A6768_20105.
3. Guanine <=> Xanthine. Reaction R01676. No gene is listed for this step.
4. Xanthine <=> Urate. Reaction R02103 (A6768_10865, A6768_23250, A6768_10870, A6768_23255, A6768_10875, A6768_23260), as in step 7 of module M00958.

## Thiamine salvage pathway, HMP/HET => TMP (module M00899, partly present)
1. 5-(2-Hydroxyethyl)-4-methylthiazole <=> 4-Methyl-5-(2-phosphooxyethyl)thiazole. Reaction R04448. No gene is listed for this step.
2. New starting compound: 4-Amino-5-hydroxymethyl-2-methylpyrimidine <=> 4-Amino-2-methyl-5-(phosphooxymethyl)pyrimidine. ATP + 4-Amino-5-hydroxymethyl-2-methylpyrimidine <=> ADP + 4-Amino-2-methyl-5-(phosphooxymethyl)pyrimidine (R03471, EC 2.7.1.49). Catalysed by hydroxymethylpyrimidine/phosphomethylpyrimidine kinase: thiD.
3. 4-Amino-2-methyl-5-(phosphooxymethyl)pyrimidine <=> 4-Amino-5-hydroxymethyl-2-methylpyrimidine diphosphate. Reaction R04509 (thiD), as in step 7 of module M00127.
4. 4-Amino-5-hydroxymethyl-2-methylpyrimidine diphosphate + 4-Methyl-5-(2-phosphooxyethyl)thiazole <=> Thiamin monophosphate. 4-Amino-5-hydroxymethyl-2-methylpyrimidine diphosphate + 4-Methyl-5-(2-phosphooxyethyl)thiazole <=> Diphosphate + Thiamin monophosphate (R03223, EC 2.5.1.3). Catalysed by thiamine-phosphate pyrophosphorylase: thiE, A6768_21140.

## UDP-MurNAc biosynthesis, anhMurNAc => UDP-MurNAc (module M00996, partly present)
1. 1,6-Anhydro-N-acetyl-beta-muramate <=> N-Acetylmuramic acid 6-phosphate. ATP + 1,6-Anhydro-N-acetyl-beta-muramate + H2O <=> ADP + N-Acetylmuramic acid 6-phosphate (R12755, EC 2.7.1.170). Catalysed by anhydro-N-acetylmuramic acid kinase: A6768_10190.
2. N-Acetylmuramic acid 6-phosphate <=> N-Acetylmuramate. Reaction R11785. No gene is listed for this step.
3. N-Acetylmuramate <=> N-Acetylmuramic acid alpha-1-phosphate. N-Acetylmuramate + ATP <=> N-Acetylmuramic acid alpha-1-phosphate + ADP (R11024, EC 2.7.1.221). Catalysed by N-acetylmuramate 1-kinase: A6768_08665.
4. N-Acetylmuramic acid alpha-1-phosphate <=> UDP-N-acetylmuramate. N-Acetylmuramic acid alpha-1-phosphate + UTP <=> UDP-N-acetylmuramate + Diphosphate (R11025, EC 2.7.7.99). Catalysed by N-acetyl-alpha-D-muramate 1-phosphate uridylyltransferase: A6768_08660.

## C10-C20 isoprenoid biosynthesis, bacteria (module M00364, partly present)
1. Dimethylallyl diphosphate + Isopentenyl diphosphate <=> Geranyl diphosphate. Dimethylallyl diphosphate + Isopentenyl diphosphate <=> Diphosphate + Geranyl diphosphate (R01658, EC 2.5.1.1). Catalysed by farnesyl diphosphate synthase: A6768_02695.
2. Geranyl diphosphate + Isopentenyl diphosphate <=> trans,trans-Farnesyl diphosphate. Geranyl diphosphate + Isopentenyl diphosphate <=> Diphosphate + trans,trans-Farnesyl diphosphate (R02003, EC 2.5.1.10). Catalysed by farnesyl diphosphate synthase: A6768_02695.
3. trans,trans-Farnesyl diphosphate + Isopentenyl diphosphate <=> Geranylgeranyl diphosphate. Reaction R02061. No gene is listed for this step.

## Methionine degradation (module M00035, partly present)
1. L-Methionine <=> S-Adenosyl-L-methionine. Orthophosphate + Diphosphate + S-Adenosyl-L-methionine <=> ATP + L-Methionine + H2O (R00177, EC 2.5.1.6). Catalysed by S-adenosylmethionine synthetase: A6768_04405.
2. S-Adenosyl-L-methionine <=> S-Adenosyl-L-homocysteine. Reaction R04858. No gene is listed for this step.
3. S-Adenosyl-L-homocysteine <=> L-Homocysteine. S-Adenosyl-L-homocysteine + H2O <=> Adenosine + L-Homocysteine (R00192, EC 3.13.2.1). Catalysed by adenosylhomocysteinase: A6768_08680.
4. L-Serine + L-Homocysteine <=> L-Cystathionine. Reaction R01290. No gene is listed for this step.

## Polyamine biosynthesis, arginine => agmatine => putrescine => spermidine (module M00133, partly present)
1. L-Arginine <=> Agmatine. Reaction R00566. No gene is listed for this step.
2. Agmatine <=> Putrescine. Reaction R01157. No gene is listed for this step.
3. New starting compound: S-Adenosyl-L-methionine <=> S-Adenosylmethioninamine. S-Adenosyl-L-methionine + H+ <=> S-Adenosylmethioninamine + CO2 (R00178, EC 4.1.1.50). Catalysed by S-adenosylmethionine decarboxylase: speD (A6768_06660).
4. S-Adenosylmethioninamine + Putrescine <=> Spermidine. S-Adenosylmethioninamine + Putrescine <=> 5'-Methylthioadenosine + Spermidine (R01920, EC 2.5.1.16). Catalysed by spermidine synthase: A6768_06650.

## Galactose degradation, Leloir pathway, galactose => alpha-D-glucose-1P (module M00632, partly present)
1. D-Galactose <=> alpha-D-Galactose (R10619, EC 5.1.3.3). Catalysed by aldose 1-epimerase: A6768_03410, A6768_17795.
2. alpha-D-Galactose <=> alpha-D-Galactose 1-phosphate. Reaction R01092. No gene is listed for this step.
3. alpha-D-Galactose 1-phosphate + UDP-glucose <=> UDP-alpha-D-galactose + D-Glucose 1-phosphate. Reaction R00955. No gene is listed for this step.
4. UDP-alpha-D-galactose <=> UDP-glucose. UDP-glucose <=> UDP-alpha-D-galactose (R00291, EC 5.1.3.2). Catalysed by UDP-glucose 4-epimerase: galE (A6768_04535).

## Lutein biosynthesis, plants, lycopene => lutein (module M01040, partly present)
1. Lycopene <=> delta-Carotene. Reaction R06963. No gene is listed for this step.
2. delta-Carotene <=> alpha-Carotene (R06962, EC 5.5.1.19). Catalysed by lycopene beta-cyclase: crtY.
3. alpha-Carotene <=> Zeinoxanthin. alpha-Carotene + 2 Reduced ferredoxin + H+ + Oxygen <=> Zeinoxanthin + 2 Oxidized ferredoxin + H2O (R07530, EC 1.14.15.24). Catalysed by beta-carotene 3-hydroxylase: A6768_24610.
4. Zeinoxanthin <=> Lutein. Reaction R07531. No gene is listed for this step.

## Further reactions
  Delta7-Avenasterol <=> 5-Dehydroavenasterol. Delta7-Avenasterol + 2 Ferrocytochrome b5 + Oxygen + 2 H+ <=> 5-Dehydroavenasterol + 2 Ferricytochrome b5 + 2 H2O (R07486, EC 1.14.19.20). Catalysed by Delta7-sterol 5-desaturase: A6768_02315.
  Episterol <=> 5-Dehydroepisterol. Episterol + 2 Ferrocytochrome b5 + Oxygen + 2 H+ <=> 5-Dehydroepisterol + 2 Ferricytochrome b5 + 2 H2O (R07491, EC 1.14.19.20). Catalysed by Delta7-sterol 5-desaturase: A6768_02315.
  Lathosterol <=> 7-Dehydrocholesterol. Lathosterol + 2 Ferrocytochrome b5 + Oxygen + 2 H+ <=> 7-Dehydrocholesterol + 2 Ferricytochrome b5 + 2 H2O (R07215, EC 1.14.19.20). Catalysed by Delta7-sterol 5-desaturase: A6768_02315.
  2-Hydroxymuconate <=> gamma-Oxalocrotonate (R03966, EC 5.3.2.6). Catalysed by 4-oxalocrotonate tautomerase: A6768_02900.
  2-Hydroxy-2,4-pentadienoate <=> 4-Hydroxy-2-oxopentanoate. 2-Hydroxy-2,4-pentadienoate + H2O <=> 4-Hydroxy-2-oxopentanoate (R02601, EC 4.2.1.80). Catalysed by 2-keto-4-pentenoate hydratase: A6768_14055.
  2-Hydroxy-5-methyl-cis,cis-muconate <=> 2-Oxo-5-methyl-cis-muconate (R05389, EC 5.3.2.6). Catalysed by 4-oxalocrotonate tautomerase: A6768_02900.
  3-Oxo-OPC8-CoA <=> OPC6-CoA. OPC6-CoA + Acetyl-CoA <=> CoA + 3-Oxo-OPC8-CoA (R07891, EC 2.3.1.16). Catalysed by acetyl-CoA acyltransferase: A6768_05865, A6768_11875, A6768_12495, A6768_20690.
  3-Oxo-OPC6-CoA <=> OPC4-CoA. OPC4-CoA + Acetyl-CoA <=> CoA + 3-Oxo-OPC6-CoA (R07895, EC 2.3.1.16). Catalysed by acetyl-CoA acyltransferase: A6768_05865, A6768_11875, A6768_12495, A6768_20690.
  3-Oxo-OPC4-CoA <=> (+)-7-Isojasmonic acid CoA. (+)-7-Isojasmonic acid CoA + Acetyl-CoA <=> CoA + 3-Oxo-OPC4-CoA (R07899, EC 2.3.1.16). Catalysed by acetyl-CoA acyltransferase: A6768_05865, A6768_11875, A6768_12495, A6768_20690.
  2-Oxoglutarate <=> L-Glutamate. L-Glutamate + NADP+ + H2O <=> 2-Oxoglutarate + Ammonia + NADPH + H+ (R00248, EC 1.4.1.13). Catalysed by glutamate synthase (NADPH) large chain: A6768_23770; glutamate synthase (NADPH) small chain: A6768_23780.
  5'-Methylthioadenosine <=> 5-Methylthio-D-ribose. 5'-Methylthioadenosine + H2O <=> Adenine + 5-Methylthio-D-ribose (R01401, EC 3.2.2.9). Catalysed by adenosylhomocysteine nucleosidase: A6768_06820, A6768_15950.
  5'-Methylthioadenosine <=> S-Methyl-5-thio-D-ribose 1-phosphate. 5'-Methylthioadenosine + Orthophosphate <=> Adenine + S-Methyl-5-thio-D-ribose 1-phosphate (R01402, EC 2.4.2.28). Catalysed by purine-nucleoside/S-methyl-5'-thioadenosine phosphorylase / adenosine deaminase: A6768_20105.
  4-Methylthio-2-oxobutanoic acid <=> L-Methionine. 4-Methylthio-2-oxobutanoic acid + L-Glutamate <=> L-Methionine + 2-Oxoglutarate (R07396, EC 2.6.1.57). Catalysed by aromatic-amino-acid transaminase: A6768_22400.
  Phosphoenolpyruvate <=> Pyruvate. ATP + Pyruvate <=> ADP + Phosphoenolpyruvate (R00200, EC 2.7.1.40). Catalysed by pyruvate kinase: pyk (A6768_25265).
  5-Oxopentanoate <=> Glutarate. 5-Oxopentanoate + NAD+ + H2O <=> Glutarate + NADH + H+ (R02401, EC 1.2.1.20). Catalysed by succinate-semialdehyde dehydrogenase / glutarate-semialdehyde dehydrogenase: A6768_08110, A6768_13445, gabD (A6768_20645).
  Glutarate <=> Glutaryl-CoA. Glutarate + Succinyl-CoA <=> Glutaryl-CoA + Succinate (R13035, EC 2.8.3.-). Catalysed by glutaryl-CoA transferase: A6768_05885.
  Delta1-Piperideine-2-carboxylate <=> L-Pipecolate. L-Pipecolate + NADP+ <=> Delta1-Piperideine-2-carboxylate + NADPH + H+ (R02203, EC 1.5.1.21). Catalysed by delta1-piperideine-2-carboxylate reductase: A6768_06500.
  Hydroxypyruvate <=> D-Glycerate. D-Glycerate + NAD+ <=> Hydroxypyruvate + NADH + H+ (R01388, EC 1.1.1.26). Catalysed by glyoxylate reductase: A6768_03140.
  KDO2-lipid IVA <=> Lauroyl-KDO2-lipid IV(A). Dodecanoyl-[acyl-carrier protein] + KDO2-lipid IVA <=> Lauroyl-KDO2-lipid IV(A) + Acyl-carrier protein (R05146, EC 2.3.1.241). Catalysed by Kdo2-lipid IVA lauroyltransferase/acyltransferase: A6768_13515.
  2-Phosphoglycolate <=> Glycolate. 2-Phosphoglycolate + H2O <=> Glycolate + Orthophosphate (R01334, EC 3.1.3.18). Catalysed by phosphoglycolate phosphatase: gph (A6768_02490), A6768_18175.
  D-Glycerate <=> 3-Phospho-D-glycerate. ATP + D-Glycerate <=> ADP + 3-Phospho-D-glycerate (R01514, EC 2.7.1.31). Catalysed by D-glycerate 3-kinase: A6768_02295.
  Demethylmenaquinol <=> Menaquinol. Demethylmenaquinol + S-Adenosyl-L-methionine <=> Menaquinol + S-Adenosyl-L-homocysteine (R09736, EC 2.1.1.163). Catalysed by demethylmenaquinone methyltransferase / 2-methoxy-6-polyprenyl-1,4-benzoquinol methylase: ubiE.
  trans-Cinnamate <=> cis-3-(3-Carboxyethenyl)-3,5-cyclohexadiene-1,2-diol. trans-Cinnamate + Oxygen + NADH + H+ <=> cis-3-(3-Carboxyethenyl)-3,5-cyclohexadiene-1,2-diol + NAD+ (R06783, EC 1.14.12.19). Catalysed by 3-phenylpropionate/trans-cinnamate dioxygenase ferredoxin reductase component: A6768_04750, A6768_12025, A6768_16750; 3-phenylpropionate/trans-cinnamate dioxygenase ferredoxin component: A6768_22170, A6768_25430.
  trans-3-Hydroxycinnamate <=> trans-2,3-Dihydroxycinnamate. trans-3-Hydroxycinnamate + Oxygen + NADH + H+ <=> trans-2,3-Dihydroxycinnamate + H2O + NAD+ (R06787, EC 1.14.13.127). Catalysed by 3-(3-hydroxy-phenyl)propionate hydroxylase: A6768_17410.
  4-Methylbenzyl alcohol <=> p-Tolualdehyde. 4-Methylbenzyl alcohol + NAD+ <=> p-Tolualdehyde + NADH + H+ (R05282, EC 1.1.1.90). Catalysed by aryl-alcohol dehydrogenase: A6768_11850.
  2-Methylbenzyl alcohol <=> 2-Methylbenzaldehyde. 2-Methylbenzyl alcohol + NAD+ <=> 2-Methylbenzaldehyde + NADH + H+ (R05348, EC 1.1.1.90). Catalysed by aryl-alcohol dehydrogenase: A6768_11850.
  3-Methylbenzyl alcohol <=> 3-Methylbenzaldehyde. 3-Methylbenzyl alcohol + NAD+ <=> 3-Methylbenzaldehyde + NADH + H+ (R05347, EC 1.1.1.90). Catalysed by aryl-alcohol dehydrogenase: A6768_11850.
  Heparan sulfate <=> (GlcA)2 (GlcN)1 (GlcNAc)1 (LIdoA)1 (S)4. Heparan sulfate + H2O <=> Heparan sulfate + G13034 (R07811, EC 3.2.1.166). Catalysed by heparanase: A6768_14080.
  2-(1,2-Epoxy-1,2-dihydrophenyl)acetyl-CoA <=> 2-Oxepin-2(3H)-ylideneacetyl-CoA (R09837, EC 5.3.3.18). Catalysed by 2-(1,2-epoxy-1,2-dihydrophenyl)acetyl-CoA isomerase: A6768_05730, A6768_11870, A6768_12490, A6768_20685.
  3-Oxo-5,6-dehydrosuberyl-CoA <=> 5-Carboxy-2-pentenoyl-CoA. 3-Oxo-5,6-dehydrosuberyl-CoA + CoA <=> 5-Carboxy-2-pentenoyl-CoA + Acetyl-CoA (R09839, EC 2.3.1.223). Catalysed by 2-(1,2-epoxy-1,2-dihydrophenyl)acetyl-CoA isomerase: A6768_05730, A6768_11870, A6768_12490, A6768_20685.
  5-Carboxy-2-pentenoyl-CoA <=> (3S)-3-Hydroxyadipyl-CoA. 5-Carboxy-2-pentenoyl-CoA + H2O <=> (3S)-3-Hydroxyadipyl-CoA (R06942, EC 4.2.1.17). Catalysed by enoyl-CoA hydratase: A6768_04575; 3-hydroxyacyl-CoA dehydrogenase / enoyl-CoA hydratase / 3-hydroxybutyryl-CoA epimerase: A6768_04540, A6768_22690.
  (3S)-3-Hydroxyadipyl-CoA <=> 3-Oxoadipyl-CoA. (3S)-3-Hydroxyadipyl-CoA + NAD+ <=> 3-Oxoadipyl-CoA + NADH + H+ (R06941, EC 1.1.1.157, 1.1.1.35). Catalysed by 3-hydroxybutyryl-CoA dehydrogenase: A6768_21860; 3-hydroxyacyl-CoA dehydrogenase / enoyl-CoA hydratase / 3-hydroxybutyryl-CoA epimerase: A6768_04540, A6768_22690.
  3-Oxoadipyl-CoA <=> Succinyl-CoA. Succinyl-CoA + Acetyl-CoA <=> CoA + 3-Oxoadipyl-CoA (R00829, EC 2.3.1.16). Catalysed by acetyl-CoA acyltransferase: A6768_05865, A6768_11875, A6768_12495, A6768_20690.
  Coproporphyrin III <=> Fe-coproporphyrin III. Fe-coproporphyrin III + 2 H+ <=> Coproporphyrin III + Fe2+ (R11329, EC 4.99.1.9). Catalysed by protoporphyrin/coproporphyrin ferrochelatase: A6768_17615.
  L-Galactose <=> L-Galactono-1,4-lactone. L-Galactose + NAD+ <=> L-Galactono-1,4-lactone + NADH + H+ (R07675, EC 1.1.1.122). Catalysed by D-threo-aldose 1-dehydrogenase: A6768_07825, A6768_17230.
  Glycine <=> 5-Aminolevulinate. Succinyl-CoA + Glycine <=> 5-Aminolevulinate + CoA + CO2 (R00830, EC 2.3.1.37). Catalysed by 5-aminolevulinate synthase: hemA (A6768_09035).
  Sirohydrochlorin <=> Siroheme. Siroheme + 2 H+ <=> Fe2+ + Sirohydrochlorin (R02864, EC 4.99.1.4). Catalysed by uroporphyrin-III C-methyltransferase / precorrin-2 dehydrogenase / sirohydrochlorin ferrochelatase: A6768_15740.
  Anthraniloyl-CoA <=> 2-Methylquinolin-4-ol. Anthraniloyl-CoA + 2 Malonyl-CoA <=> 2-Methylquinolin-4-ol + 3 CO2 + 3 CoA (R12049, EC 2.3.1.-). Catalysed by acyl carrier protein: A6768_04720, A6768_14915, A6768_23130.
  Indoleglycerol phosphate <=> Indole. Indoleglycerol phosphate <=> Indole + D-Glyceraldehyde 3-phosphate (R02340, EC 4.2.1.20). Catalysed by tryptophan synthase alpha chain: A6768_13530; tryptophan synthase beta chain: trpB.
  Acetate <=> Acetyl-CoA. ATP + Acetate + CoA <=> AMP + Diphosphate + Acetyl-CoA (R00235, EC 6.2.1.1). Catalysed by acetyl-CoA synthetase: acs (A6768_17030), A6768_20605, acs (A6768_22005).
  L-Gulonate <=> L-Gulono-1,4-lactone. L-Gulono-1,4-lactone + H2O <=> L-Gulonate (R02933, EC 3.1.1.17). Catalysed by gluconolactonase: A6768_02015, A6768_05785.
  5,10-Methylenetetrahydrofolate <=> 5-Methyltetrahydrofolate. 5-Methyltetrahydrofolate + NAD+ <=> 5,10-Methylenetetrahydrofolate + NADH + H+ (R07168, EC 1.5.1.54). Catalysed by methylenetetrahydrofolate reductase (NADH): A6768_00640.
  Thiamin monophosphate <=> Thiamine. Thiamin monophosphate + H2O <=> Thiamine + Orthophosphate (R02135, EC 3.1.3.1). Catalysed by alkaline phosphatase: A6768_16325.
  2-trans,6-trans-Farnesal <=> Farnesoic acid. 2-trans,6-trans-Farnesal + NAD+ + H2O <=> Farnesoic acid + NADH + H+ (R08146, EC 1.2.1.3). Catalysed by aldehyde dehydrogenase (NAD+): A6768_05950, A6768_10925, A6768_12235, A6768_20465, A6768_20620.
  5-Hydroxyisourate <=> 5-Hydroxy-2-oxo-4-ureido-2,5-dihydro-1H-imidazole-5-carboxylate. 5-Hydroxyisourate + H2O <=> 5-Hydroxy-2-oxo-4-ureido-2,5-dihydro-1H-imidazole-5-carboxylate (R06601, EC 3.5.2.17). Catalysed by 5-hydroxyisourate hydrolase: uraH (A6768_23045).
  Nicotinate <=> 6-Hydroxynicotinate. Nicotinate + H2O + 2 Ferricytochrome <=> 6-Hydroxynicotinate + 2 Ferrocytochrome + 2 H+ (R09473, EC 1.17.2.1). Catalysed by nicotinate dehydrogenase subunit A: A6768_08040.
  L-Threonine <=> 2-Oxobutanoate. L-Threonine <=> 2-Oxobutanoate + Ammonia (R00996, EC 4.3.1.19). Catalysed by threonine dehydratase: A6768_00425, A6768_05325, A6768_09640.
  (Gal)1 (GlcNAc)2 (S)1 <=> (Gal)1 (GlcNAc)1 (S)1. G13074 + H2O <=> G01391 + N-Acetyl-D-glucosamine (R07809, EC 3.2.1.52). Catalysed by hexosaminidase: A6768_06370.
  (Gal)1 (GlcNAc)2 (S)2 <=> (Gal)1 (GlcNAc)1 (S)1. G13073 + H2O <=> G01391 + N-Acetyl-D-glucosamine 6-sulfate (R07810, EC 3.2.1.52). Catalysed by hexosaminidase: A6768_06370.
  S-Adenosyl-L-homocysteine <=> S-Ribosyl-L-homocysteine. S-Adenosyl-L-homocysteine + H2O <=> S-Ribosyl-L-homocysteine + Adenine (R00194, EC 3.2.2.9). Catalysed by adenosylhomocysteine nucleosidase: A6768_06820, A6768_15950.
  L-Tryptophan <=> 7-Chloro-L-tryptophan. L-Tryptophan + FADH2 + Cl- + Oxygen + H+ <=> 7-Chloro-L-tryptophan + FAD + 2 H2O (R09570, EC 1.14.19.9). Catalysed by tryptophan 7-halogenase: A6768_12820, A6768_22480.
  Ammonia <=> L-Glutamine. ATP + L-Glutamate + Ammonia <=> ADP + Orthophosphate + L-Glutamine (R00253, EC 6.3.1.2). Catalysed by glutamine synthetase: glnA (A6768_10540).
  (2R)-3-Sulfolactate <=> 3-Sulfopyruvate. (2R)-3-Sulfolactate + NAD+ <=> 3-Sulfopyruvate + NADH + H+ (R07136, EC 1.1.1.37). Catalysed by malate dehydrogenase: mdh.
  3-Oxopropanoate <=> Acetyl-CoA. 3-Oxopropanoate + CoA + NAD+ <=> Acetyl-CoA + CO2 + NADH + H+ (R00705, EC 1.2.1.18, 1.2.1.27). Catalysed by malonate-semialdehyde dehydrogenase (acetylating) / methylmalonate-semialdehyde dehydrogenase: mmsA (A6768_17545), mmsA (A6768_20780).
  3-Oxopropanoate <=> Acetyl-CoA. 3-Oxopropanoate + CoA + NADP+ <=> Acetyl-CoA + CO2 + NADPH + H+ (R00706, EC 1.2.1.18). Catalysed by malonate-semialdehyde dehydrogenase (acetylating) / methylmalonate-semialdehyde dehydrogenase: mmsA.
  Palmitoyl-CoA <=> 3-Dehydrosphinganine. Palmitoyl-CoA + L-Serine <=> 3-Dehydrosphinganine + CoA + CO2 (R01281, EC 2.3.1.50). Catalysed by serine palmitoyltransferase: A6768_14920.
  2-Hydroxy-5-carboxymethylmuconate semialdehyde <=> 5-Carboxymethyl-2-hydroxymuconate. 2-Hydroxy-5-carboxymethylmuconate semialdehyde + NAD+ + H2O <=> 5-Carboxymethyl-2-hydroxymuconate + NADH + H+ (R04418, EC 1.1.1.312). Catalysed by 2-hydroxy-4-carboxymuconate semialdehyde hemiacetal dehydrogenase: A6768_17470.
  2-Hydroxycyclohexane-1-carbonyl-CoA <=> 2-Oxocyclohexane-1-carbonyl-CoA. 2-Hydroxycyclohexane-1-carbonyl-CoA + NAD+ <=> 2-Oxocyclohexane-1-carbonyl-CoA + NADH + H+ (R05582, EC 1.1.1.-). Catalysed by 2-hydroxycyclohexanecarboxyl-CoA dehydrogenase: A6768_20395, A6768_20525.
  Acetoacetate <=> (R)-3-Hydroxybutanoate. (R)-3-Hydroxybutanoate + NAD+ <=> Acetoacetate + NADH + H+ (R01361, EC 1.1.1.30). Catalysed by 3-hydroxybutyrate dehydrogenase: A6768_01880.
  L-Serine <=> Pyruvate. L-Serine <=> Pyruvate + Ammonia (R00220, EC 4.3.1.17, 4.3.1.19). Catalysed by L-serine dehydratase: A6768_03380; threonine dehydratase: A6768_00425, A6768_05325, A6768_09640.
  3-Aminopropanal <=> beta-Alanine. 3-Aminopropanal + NAD+ + H2O <=> beta-Alanine + NADH + H+ (R00904, EC 1.2.1.3). Catalysed by aldehyde dehydrogenase (NAD+): A6768_05950, A6768_10925, A6768_12235, A6768_20465, A6768_20620.
  8-Amino-7-(carboxyamino)nonanoate <=> Dethiobiotin. 8-Amino-7-(carboxyamino)nonanoate + ATP <=> Dethiobiotin + ADP + Orthophosphate (R12934, EC 6.3.3.3). Catalysed by dethiobiotin synthetase: A6768_19025.
  L-Histidine <=> Hercynine. L-Histidine + 3 S-Adenosyl-L-methionine + H+ <=> Hercynine + 3 S-Adenosyl-L-homocysteine (R01169, EC 2.1.1.44). Catalysed by L-histidine Nalpha-methyltransferase: egtD (A6768_25175).
  1D-myo-Inositol 3-phosphate <=> myo-Inositol. 1D-myo-Inositol 3-phosphate + H2O <=> myo-Inositol + Orthophosphate (R01187, EC 3.1.3.25). Catalysed by myo-inositol-1(or 4)-monophosphatase: A6768_03710, A6768_21560.
  N4-Acetylaminobutanal <=> 4-Acetamidobutanoate. N4-Acetylaminobutanal + NAD+ + H2O <=> 4-Acetamidobutanoate + NADH + H+ (R05050, EC 1.2.1.3). Catalysed by aldehyde dehydrogenase (NAD+): A6768_05950, A6768_10925, A6768_12235, A6768_20465, A6768_20620.
  1-Acyl-sn-glycerol 3-phosphate <=> Phosphatidate. Phosphatidate + CoA <=> 1-Acyl-sn-glycerol 3-phosphate + Acyl-CoA (R02241, EC 2.3.1.51). Catalysed by 1-acyl-sn-glycerol-3-phosphate acyltransferase: A6768_19960.
  (S)-1-Pyrroline-5-carboxylate <=> L-Proline. L-Proline + NAD+ <=> (S)-1-Pyrroline-5-carboxylate + NADH + H+ (R01248, EC 1.5.1.2). Catalysed by pyrroline-5-carboxylate reductase: A6768_02255.
  3-(Methylthio)propanoyl-CoA <=> 3-(Methylthio)acryloyl-CoA. 3-(Methylthio)propanoyl-CoA + Acceptor <=> 3-(Methylthio)acryloyl-CoA + Reduced acceptor (R11130, EC 1.3.99.41). Catalysed by 3-(methylsulfanyl)propanoyl-CoA dehydrogenase: A6768_14120, A6768_25360.
  Canthaxanthin <=> Phoenicoxanthin. Canthaxanthin + 2 Reduced ferredoxin + H+ + Oxygen <=> Phoenicoxanthin + 2 Oxidized ferredoxin + H2O (R07568, EC 1.14.15.24). Catalysed by beta-carotene 3-hydroxylase: A6768_24610.
  Phoenicoxanthin <=> Astaxanthin. Phoenicoxanthin + 2 Reduced ferredoxin + H+ + Oxygen <=> Astaxanthin + 2 Oxidized ferredoxin + H2O (R07572, EC 1.14.15.24). Catalysed by beta-carotene 3-hydroxylase: A6768_24610.
  Prephenate <=> 3-(4-Hydroxyphenyl)pyruvate. Prephenate + NAD+ <=> 3-(4-Hydroxyphenyl)pyruvate + CO2 + NADH + H+ (R01728, EC 1.3.1.12). Catalysed by cyclohexadieny/prephenate dehydrogenase: A6768_19955.
  Succinate semialdehyde <=> Succinate. Succinate semialdehyde + NAD+ + H2O <=> Succinate + NADH + H+ (R00713, EC 1.2.1.16). Catalysed by succinate-semialdehyde dehydrogenase / glutarate-semialdehyde dehydrogenase: A6768_08110, A6768_13445, gabD.
  Succinate semialdehyde <=> Succinate. Succinate semialdehyde + NADP+ + H2O <=> Succinate + NADPH + H+ (R00714, EC 1.2.1.16, 1.2.1.79). Catalysed by succinate-semialdehyde dehydrogenase / glutarate-semialdehyde dehydrogenase: A6768_08110, A6768_13445, gabD.
  Benzyl alcohol <=> Benzaldehyde. Benzyl alcohol + NAD+ <=> Benzaldehyde + NADH + H+ (R01763, EC 1.1.1.90). Catalysed by aryl-alcohol dehydrogenase: A6768_11850.
  L-Arogenate <=> L-Phenylalanine. L-Arogenate <=> L-Phenylalanine + H2O + CO2 (R00691, EC 4.2.1.51). Catalysed by prephenate dehydratase: A6768_02305.
  UDP-glucose <=> UDP-6-sulfoquinovose. UDP-glucose + Sulfite <=> UDP-6-sulfoquinovose + H2O (R05775, EC 3.13.1.1). Catalysed by UDP-sulfoquinovose synthase: A6768_02125.
  6-Dehydro-D-glucose <=> D-Glucose. D-Glucose + NADP+ <=> 6-Dehydro-D-glucose + NADPH + H+ (R12997, EC 1.1.1.432). Catalysed by 6-dehydroglucose reductase: A6768_02775.
  L-Ornithine <=> Putrescine. L-Ornithine <=> Putrescine + CO2 (R00670, EC 4.1.1.17). Catalysed by ornithine decarboxylase: A6768_09085.
  D-Arginine <=> 5-Guanidino-2-oxopentanoate. D-Arginine + Acceptor + H2O <=> 5-Guanidino-2-oxopentanoate + Ammonia + Reduced acceptor (R11018, EC 1.4.99.6). Catalysed by D-arginine dehydrogenase: A6768_15165.
  Hexadecanoic acid <=> Palmitoyl-CoA. ATP + Hexadecanoic acid + CoA <=> AMP + Palmitoyl-CoA + Diphosphate (R01280, EC 6.2.1.3). Catalysed by long-chain-fatty-acid---CoA ligase: A6768_03235, A6768_05810, A6768_21465, A6768_22235.
  Ubiquinone + NADH + H+ => Ubiquinol + NAD+. Ubiquinone + NADH + H+ + 4 H+ <=> Ubiquinol + NAD+ + 4 H+ (R11945, EC 7.1.1.2). Catalysed by NADH-quinone oxidoreductase subunit A: A6768_03715; NADH-quinone oxidoreductase subunit B: A6768_03720; NADH-quinone oxidoreductase subunit C: A6768_03725; NADH-quinone oxidoreductase subunit D: A6768_03730; NADH-quinone oxidoreductase subunit E: A6768_03735; NADH-quinone oxidoreductase subunit F: A6768_03740; NADH-quinone oxidoreductase subunit G: A6768_03745; NADH-quinone oxidoreductase subunit H: A6768_03750; NADH-quinone oxidoreductase subunit I: A6768_03755; NADH-quinone oxidoreductase subunit J: A6768_03760; NADH-quinone oxidoreductase subunit K: A6768_03765; NADH-quinone oxidoreductase subunit L: A6768_03770; NADH-quinone oxidoreductase subunit M: A6768_03775; NADH-quinone oxidoreductase subunit N: A6768_03780.
  D-Ribose 5-phosphate <=> 5-Phospho-alpha-D-ribose 1-diphosphate. ATP + D-Ribose 5-phosphate <=> AMP + 5-Phospho-alpha-D-ribose 1-diphosphate (R01049, EC 2.7.6.1). Catalysed by ribose-phosphate pyrophosphokinase: A6768_19815.
  Thiosulfate <=> Sulfate. Thiosulfate + 5 H2O + 8 Ferricytochrome c <=> 2 Sulfate + 8 Ferrocytochrome c + 10 H+ (R10151). Catalysed by sulfur-oxidizing protein SoxY: A6768_15545.
  2-Oxoadipate <=> Glutaryl-CoA. 2-Oxoadipate + CoA + NAD+ <=> Glutaryl-CoA + CO2 + NADH + H+ (R01933, EC 1.2.1.-). Catalysed by dihydrolipoyl dehydrogenase: lpdA, A6768_13450; 2-oxoglutarate dehydrogenase E2 component (dihydrolipoamide succinyltransferase): A6768_02465.
  3-Dehydroshikimate <=> 3,4-Dihydroxybenzoate. 3-Dehydroshikimate <=> 3,4-Dihydroxybenzoate + H2O (R01627, EC 4.2.1.118). Catalysed by 3-dehydroshikimate dehydratase: A6768_16980.
  Malonyl-[acyl-carrier protein] + Hexadecanoyl-[acp] <=> 3-Oxostearoyl-[acp]. Hexadecanoyl-[acp] + Malonyl-[acyl-carrier protein] <=> 3-Oxostearoyl-[acp] + Acyl-carrier protein + CO2 (R07762, EC 2.3.1.179). Catalysed by 3-oxoacyl-[acyl-carrier-protein] synthase II: fabF.
  3-Oxostearoyl-[acp] <=> (3R)-3-Hydroxyoctadecanoyl-[acyl-carrier protein]. 3-Oxostearoyl-[acp] + NADPH + H+ <=> (3R)-3-Hydroxyoctadecanoyl-[acyl-carrier protein] + NADP+ (R07763, EC 1.1.1.100). Catalysed by 3-oxoacyl-[acyl-carrier protein] reductase: fabG, A6768_05825, A6768_07925, A6768_11335, A6768_12560, A6768_12575, A6768_12935.
  (3R)-3-Hydroxyoctadecanoyl-[acyl-carrier protein] <=> (2E)-Octadecenoyl-[acp]. (3R)-3-Hydroxyoctadecanoyl-[acyl-carrier protein] <=> (2E)-Octadecenoyl-[acp] + H2O (R07764, EC 2.3.1.-, 4.2.1.-). Catalysed by 3-hydroxyacyl-[acyl-carrier-protein] dehydratase: fabZ.
